Path2Models BMID000000141623: Alanine, aspartate and glutamate metabolism
Organism: Halorubrum lacusprofundi (strain ATCC 49239 / DSM 5036 / JCM 8891 / ACAM 34)
30 reactions and 47 genes.
The model assigns no subsystems; reactions are grouped by the KEGG pathway of their KEGG reaction, so a group may be only a fragment of its pathway. Arrows are two-way because the pipeline did not curate directions.

1. 5-phosphoribosylamine:diphosphate phospho-alpha-D-ribosyltransferase (glutamate-amidating), EC 2.4.2.14
   H2O + L-glutamine zwitterion + 5-phosphoribosyl diphosphate <=> diphosphate(3-) + 5-phosphonato-D-ribosylaminium(1-) + L-glutamate  (intracellular)
   Genes: purF [Hlac_1477] or MetaCyc_GIWW_1505_MONOMER
   KEGG R01072

2. hydrogen-carbonate:L-glutamine amido-ligase (ADP-forming, carbamate-phosphorylating), EC 6.3.5.5
   H2O + 2 ATP + L-glutamine zwitterion + bicarbonate <=> 2 H(+) + carbamoyl phosphate(2-) + 2 ADP + L-glutamate + phosphate  (intracellular)
   Genes: carB [Hlac_1720] or carA [Hlac_2325] or MetaCyc_GIWW_1759_MONOMER or MetaCyc_GIWW_2377_MONOMER or MetaCyc_GIWW_2594_MONOMER
   KEGG R00575

3. carbamoyl-phosphate:L-aspartate carbamoyltransferase, EC 2.1.3.2
   H(+) + N-carbamoyl-L-aspartate(2-) + phosphate <=> carbamoyl phosphate(2-) + L-aspartate(1-)  (intracellular)
   Genes: pyrI [Hlac_1284] or pyrB [Hlac_1285] or MetaCyc_GIWW_1310_MONOMER or MetaCyc_GIWW_1311_MONOMER
   KEGG R01397

4. IMP:L-aspartate ligase (GDP-forming), EC 6.3.4.4
   H(+) + IMP(2-) + L-aspartate(1-) + GTP <=> 2 H(+) + GDP(2-) + N(6)-(1,2-dicarboxylatoethyl)-AMP(4-) + phosphate  (intracellular)
   Genes: HLAC_RS06555 [Hlac_1323] or MetaCyc_GIWW_1349_MONOMER
   KEGG R01135

5. N6-(1,2-dicarboxyethyl)AMP AMP-lyase (fumarate-forming), EC 4.3.2.2
   AMP + fumarate(2-) <=> N(6)-(1,2-dicarboxylatoethyl)-AMP(4-)  (intracellular)
   Genes: purB [Hlac_0924] or MetaCyc_GIWW_946_MONOMER
   KEGG R01083

6. L-aspartate:L-glutamine amido-ligase (AMP-forming), EC 6.3.5.4
   H2O + ATP + L-glutamine zwitterion + L-aspartate(1-) <=> H(+) + diphosphate(3-) + AMP + L-asparagine zwitterion + L-glutamate  (intracellular)
   Genes: HLAC_RS03030 [Hlac_0611] or HLAC_RS11290 [Hlac_2272] or gltB [Hlac_0912] or MetaCyc_GIWW_628_MONOMER
   KEGG R00578

7. L-Asparagine amidohydrolase, EC 3.5.1.1, 3.5.1.38, 3.5.5.4
   NH4(+) + L-aspartate(1-) <=> L-asparagine zwitterion + H2O  (intracellular)
   Genes: HLAC_RS11290 [Hlac_2272] or HLAC_RS03030 [Hlac_0611] or MetaCyc_GIWW_2324_MONOMER
   KEGG R00485

8. L-aspartate:ammonia ligase (AMP-forming), EC 6.3.1.1, 6.3.5.4
   H(+) + diphosphate(3-) + AMP + L-asparagine zwitterion <=> NH4(+) + ATP + L-aspartate(1-)  (intracellular)
   Genes: HLAC_RS03030 [Hlac_0611] or HLAC_RS11290 [Hlac_2272] or MetaCyc_GIWW_628_MONOMER
   KEGG R00483

9. L-Aspartate:2-oxoglutarate aminotransferase, EC 2.6.1.1
   oxaloacetate + L-glutamate <=> 2-oxoglutarate + L-aspartate(1-)  (intracellular)
   Genes: HLAC_RS04120 [Hlac_0832] or HLAC_RS06915 [Hlac_1393] or MetaCyc_GIWW_852_MONOMER
   KEGG R00355

10. L-Glutamate:NADP+ oxidoreductase (transaminating), EC 1.4.1.13
   H(+) + 2-oxoglutarate + L-glutamine zwitterion + NADPH <=> NADP(+) + 2 L-glutamate  (intracellular)
   Genes: gltB [Hlac_0912] or HLAC_RS03970 [Hlac_0802] or HLAC_RS04120 [Hlac_0832] or HLAC_RS05950 [Hlac_1201] or HLAC_RS06915 [Hlac_1393] or HLAC_RS03030 [Hlac_0611]
   KEGG R00114

11. L-glutamate:NAD+ oxidoreductase (transaminating), EC 1.4.1.14
   H(+) + NADH(2-) + 2-oxoglutarate + L-glutamine zwitterion <=> NAD(+) + 2 L-glutamate  (intracellular)
   Genes: gltB [Hlac_0912] or HLAC_RS03970 [Hlac_0802] or HLAC_RS04120 [Hlac_0832] or HLAC_RS05950 [Hlac_1201] or HLAC_RS06915 [Hlac_1393] or HLAC_RS03030 [Hlac_0611]
   KEGG R00093

12. L-glutamate:NAD+ oxidoreductase (deaminating), EC 1.4.1.2, 1.4.1.3, 1.4.1.4
   H2O + NAD(+) + L-glutamate <=> H(+) + NADH(2-) + NH4(+) + 2-oxoglutarate  (intracellular)
   Genes: HLAC_RS03970 [Hlac_0802] or HLAC_RS05950 [Hlac_1201] or HLAC_RS04120 [Hlac_0832] or gltB [Hlac_0912] or HLAC_RS06915 [Hlac_1393]
   KEGG R00243

13. L-Glutamate:NADP+ oxidoreductase (deaminating), EC 1.4.1.13, 1.4.1.2, 1.4.1.3, 1.4.1.4
   H2O + NADP(+) + L-glutamate <=> H(+) + NH4(+) + 2-oxoglutarate + NADPH  (intracellular)
   Genes: HLAC_RS03970 [Hlac_0802] or HLAC_RS05950 [Hlac_1201] or HLAC_RS04120 [Hlac_0832] or gltB [Hlac_0912] or HLAC_RS06915 [Hlac_1393]
   KEGG R00248

14. 4-aminobutanoate:2-oxoglutarate aminotransferase, EC 2.6.1.19
   4-oxobutanoate + L-glutamate <=> 4-aminobutanoate + 2-oxoglutarate  (intracellular)
   Genes: HLAC_RS10920 [Hlac_2199]
   KEGG R01648

15. 4-aminobutyrate transaminase (pyruvate dependent), EC 2.6.1.-, 2.6.1.96
   4-oxobutanoate + L-alanine zwitterion <=> 4-aminobutanoate + pyruvate  (intracellular)
   Genes: HLAC_RS10920 [Hlac_2199]
   KEGG R10178

16. L-Alanine:glyoxylate aminotransferase, EC 2.6.1.44
   pyruvate + glycine <=> L-alanine zwitterion + glyoxylate  (intracellular)
   Genes: HLAC_RS08765 [Hlac_1765] or MetaCyc_GIWW_1806_MONOMER or MetaCyc_GIWW_2749_MONOMER
   KEGG R00369

17. L-Alanine:2-oxoglutarate aminotransferase, EC 2.6.1.2
   pyruvate + L-glutamate <=> 2-oxoglutarate + L-alanine zwitterion  (intracellular)
   Genes: HLAC_RS08765 [Hlac_1765] or HLAC_RS04120 [Hlac_0832] or HLAC_RS06915 [Hlac_1393]
   KEGG R00258

18. L-Alanine:NAD+ oxidoreductase (deaminating), EC 1.4.1.1
   H2O + L-alanine zwitterion + NAD(+) <=> H(+) + NADH(2-) + NH4(+) + pyruvate  (intracellular)
   Genes: HLAC_RS08765 [Hlac_1765]
   KEGG R00396

19. Succinate-semialdehyde:NAD+ oxidoreductase, EC 1.2.1.16, 1.2.1.24
   2 H(+) + NADH(2-) + succinate(2-) <=> 4-oxobutanoate + H2O + NAD(+)  (intracellular)
   Genes: HLAC_RS07855 [Hlac_1582]
   KEGG R00713

20. (S)-1-pyrroline-5-carboxylate:NAD+ oxidoreductase, EC 1.5.1.-, 1.5.1.12
   2 H2O + (S)-1-pyrroline-5-carboxylate + NAD(+) <=> H(+) + NADH(2-) + L-glutamate  (intracellular)
   Genes: HLAC_RS16385 [Hlac_3373]
   KEGG R00707

21. L-Glutamate:ammonia ligase (ADP-forming), EC 6.3.1.2
   H(+) + L-glutamine zwitterion + ADP + phosphate <=> NH4(+) + ATP + L-glutamate  (intracellular)
   Genes: glnA [Hlac_2374] or MetaCyc_GIWW_2427_MONOMER
   KEGG R00253

22. (S)-1-pyrroline-5-carboxylate:NADP+ oxidoreductase, EC 1.5.1.12
   2 H2O + (S)-1-pyrroline-5-carboxylate + NADP(+) <=> H(+) + NADPH + L-glutamate  (intracellular)
   Genes: HLAC_RS16385 [Hlac_3373]
   KEGG R00708

23. L-glutamine:D-fructose-6-phosphate isomerase (deaminating), EC 2.6.1.16
   L-glutamine zwitterion + beta-D-fructofuranose 6-phosphate(2-) <=> 2-ammonio-2-deoxy-D-glucopyranose 6-phosphate(1-) + L-glutamate  (intracellular)
   Genes: glmS [Hlac_1079] or MetaCyc_GIWW_1104_MONOMER
   KEGG R00768

24. L-Glutamine amidohydrolase, EC 1.4.1.13, 1.4.7.1, 3.5.1.2, 3.5.1.38, 4.3.3.6, 6.3.5.4, 6.3.5.5
   H2O + L-glutamine zwitterion <=> NH4(+) + L-glutamate  (intracellular)
   Genes: glnA [Hlac_2374] or MetaCyc_GIWW_628_MONOMER or MetaCyc_GIWW_1759_MONOMER or MetaCyc_GIWW_2273_MONOMER or MetaCyc_GIWW_2324_MONOMER or MetaCyc_GIWW_2377_MONOMER or MetaCyc_GIWW_2594_MONOMER or MetaCyc_GIWW_933_MONOMER
   KEGG R00256

25. Carbon-dioxide:ammonia ligase (ADP-forming,carbamate-phosphorylating), EC 6.3.4.16
   3 H(+) + carbamoyl phosphate(2-) + 2 ADP + phosphate <=> CO(2) + NH4(+) + H2O + 2 ATP  (intracellular)
   Genes: MetaCyc_GIWW_1759_MONOMER or MetaCyc_GIWW_2377_MONOMER
   KEGG R00149

26. Succinate-semialdehyde:NADP+ oxidoreductase, EC 1.2.1.16, 1.2.1.79
   2 H(+) + succinate(2-) + NADPH <=> 4-oxobutanoate + H2O + NADP(+)  (intracellular)
   Genes: HLAC_RS07855 [Hlac_1582] or MetaCyc_GIWW_1617_MONOMER
   KEGG R00714

27. L-alanine:oxaloacetate aminotransferase, EC 2.6.1.12
   pyruvate + L-aspartate(1-) <=> L-alanine zwitterion + oxaloacetate  (intracellular)
   Genes: HLAC_RS08765 [Hlac_1765]
   KEGG R00400

28. L-Citrulline:L-aspartate ligase (AMP-forming), EC 6.3.4.5
   H(+) + diphosphate(3-) + AMP + (N(omega)-L-arginino)succinate(1-) <=> L-citrulline zwitterion + ATP + L-aspartate(1-)  (intracellular)
   Genes: HLAC_RS13005 [Hlac_2619] or MetaCyc_GIWW_2674_MONOMER
   KEGG R01954

29. N-Acetyl-L-aspartate amidohydrolase, EC 3.5.1.15
   H2O + N-acetyl-L-aspartate(2-) <=> acetate + L-aspartate(1-)  (intracellular)
   Genes: MetaCyc_GIWW_308_MONOMER or MetaCyc_GIWW_1453_MONOMER or MetaCyc_GIWW_2021_MONOMER or MetaCyc_GIWW_2056_MONOMER or MetaCyc_GIWW_2654_MONOMER
   KEGG R00488

30. 2-(Nomega-L-arginino)succinate arginine-lyase (fumarate-forming), EC 4.3.2.1
   L-argininium(1+) + fumarate(2-) <=> (N(omega)-L-arginino)succinate(1-)  (intracellular)
   Genes: argH [Hlac_2618] or MetaCyc_GIWW_2673_MONOMER
   KEGG R01086

Genes: purF, MetaCyc_GIWW_1505_MONOMER, purB, MetaCyc_GIWW_946_MONOMER, HLAC_RS06555, MetaCyc_GIWW_1349_MONOMER, carB, carA, MetaCyc_GIWW_1759_MONOMER, MetaCyc_GIWW_2377_MONOMER, MetaCyc_GIWW_2594_MONOMER, pyrI, pyrB, MetaCyc_GIWW_1310_MONOMER, MetaCyc_GIWW_1311_MONOMER, HLAC_RS03030, HLAC_RS11290, gltB, MetaCyc_GIWW_628_MONOMER, MetaCyc_GIWW_2324_MONOMER, HLAC_RS04120, HLAC_RS06915, MetaCyc_GIWW_852_MONOMER, HLAC_RS13005, MetaCyc_GIWW_2674_MONOMER, argH, MetaCyc_GIWW_2673_MONOMER, HLAC_RS08765, MetaCyc_GIWW_1806_MONOMER, MetaCyc_GIWW_2749_MONOMER, HLAC_RS07855, MetaCyc_GIWW_1617_MONOMER, HLAC_RS03970, HLAC_RS05950, HLAC_RS10920, glnA, MetaCyc_GIWW_2427_MONOMER, HLAC_RS16385, glmS, MetaCyc_GIWW_1104_MONOMER, MetaCyc_GIWW_2273_MONOMER, MetaCyc_GIWW_933_MONOMER, MetaCyc_GIWW_308_MONOMER, MetaCyc_GIWW_1453_MONOMER, MetaCyc_GIWW_2021_MONOMER, MetaCyc_GIWW_2056_MONOMER, MetaCyc_GIWW_2654_MONOMER